One subsystem of EMBL GEMs Corynebacterium provencense SN15, a genome-scale metabolic model of Corynebacterium provencense SN15: 19 reactions and 15 genes.
The model file names no subsystems; reactions are grouped by the subsystem or pathway that their identifiers have in BiGG, VMH, KEGG or MetaCyc, so a group may be only a fragment of its pathway.

reaction | equation | compartment | EC | gene rule | PMID
3-deoxy-D-arabino-heptulosonate 7-phosphate synthetase | D-Erythrose 4-phosphate + H2O + Phosphoenolpyruvate => 2-Dehydro-3-deoxy-D-arabino-heptonate 7-phosphate + Phosphate | cytosol | 2.5.1.54 | WP_066589986.1 | -
3-dehydroquinate synthase | 2-Dehydro-3-deoxy-D-arabino-heptonate 7-phosphate => 3-Dehydroquinate + Phosphate | cytosol | 4.2.3.4 | WP_066588686.1 | -
3-dehydroquinate dehydratase, irreversible | 3-Dehydroquinate => 3-Dehydroshikimate + H2O | cytosol | 4.2.1.10 | WP_066588689.1 | -
Shikimate dehydrogenase | 3-Dehydroshikimate + H+ + NADPH <=> NADP+ + Shikimate | cytosol | 1.1.1.282 | WP_078057409.1 | -
Shikimate kinase | ATP + Shikimate => ADP + H+ + Shikimate 5-phosphate | cytosol | 2.7.1.71 | - | -
3-phosphoshikimate 1-carboxyvinyltransferase | Phosphoenolpyruvate + Shikimate 5-phosphate <=> 5-O-(1-Carboxyvinyl)-3-phosphoshikimate + Phosphate | cytosol | 2.5.1.19 | WP_066585882.1 | -
Chorismate synthase | 5-O-(1-Carboxyvinyl)-3-phosphoshikimate => Chorismate + Phosphate | cytosol | 4.2.3.5 | WP_066588683.1 | -
Anthranilate synthase | Chorismate + L-Glutamine => Anthranilate + L-Glutamate + H+ + Pyruvate | cytosol | 4.1.3.27 | WP_066588858.1 or WP_066589326.1 | -
Anthranilate phosphoribosyltransferase | Anthranilate + 5-Phospho-alpha-D-ribose 1-diphosphate => Diphosphate + N-(5-Phospho-D-ribosyl)anthranilate | cytosol | 2.4.2.18 | WP_066589038.1 | -
Phosphoribosylanthranilate isomerase (irreversible) | N-(5-Phospho-D-ribosyl)anthranilate => 1-(2-Carboxyphenylamino)-1-deoxy-D-ribulose 5-phosphate | cytosol | 5.3.1.24 | WP_066588864.1 | -
Indole-3-glycerol-phosphate synthase | 1-(2-Carboxyphenylamino)-1-deoxy-D-ribulose 5-phosphate + H+ => C'-(3-Indolyl)-glycerol 3-phosphate + CO2 + H2O | cytosol | 4.1.1.48 | WP_066588855.1 | -
Tryptophan synthase (indoleglycerol phosphate) | C'-(3-Indolyl)-glycerol 3-phosphate + L-Serine => Glyceraldehyde 3-phosphate + H2O + L-Tryptophan | cytosol | 4.2.1.20 | WP_066588841.1 and WP_066588844.1 | -
Tryptophan synthase (indoleglycerol phosphate) | C'-(3-Indolyl)-glycerol 3-phosphate => Glyceraldehyde 3-phosphate + Indole | cytosol | 4.2.1.20 | WP_066588841.1 and WP_066588844.1 | -
Tryptophan synthase (indole) | Indole + L-Serine => H2O + L-Tryptophan | cytosol | 4.2.1.20 | WP_066588841.1 and WP_066588844.1 | -
Phenylalanine transaminase | 2-Oxoglutarate + L-Phenylalanine <=> L-Glutamate + Phenylpyruvate | cytosol | 2.6.1.9 | WP_066583218.1 | -
Tyrosine transaminase | 2-Oxoglutarate + L-Tyrosine <=> 3-(4-Hydroxyphenyl)pyruvate + L-Glutamate | cytosol | 2.6.1.1, 2.6.1.5, 2.6.1.57 | WP_066583218.1 | -
Chorismate mutase | Chorismate => Prephenate | cytosol | 5.4.99.5 | - | -
Prephenate dehydrogenase | NAD+ + Prephenate => 3-(4-Hydroxyphenyl)pyruvate + CO2 + NADH | cytosol | 1.3.1.12 | WP_066588247.1 | -
Prephenate dehydratase | H+ + Prephenate => CO2 + H2O + Phenylpyruvate | cytosol | 4.2.1.91 | - | -

Genes: WP_066589038.1, WP_066588858.1, WP_066589326.1, WP_066588683.1, WP_066589986.1, WP_066588686.1, WP_066588689.1, WP_066588855.1, WP_066583218.1, WP_066588247.1, WP_066588864.1, WP_066585882.1, WP_078057409.1, WP_066588841.1, WP_066588844.1

Subsystem: Tyrosine, Tryptophan, and Phenylalanine Metabolism